One subsystem of Path2Models BMID000000141983, a genome-scale metabolic model of Shewanella sp. (strain MR-7): 23 reactions and 48 genes.
The model assigns no subsystems; reactions are grouped by the KEGG pathway of their KEGG reaction, so a group may be only a fragment of its pathway. Arrows are two-way because the pipeline did not curate directions.

- H(+) + phosphate + L-selenocysteinyl-tRNA(Sec) ⇌ selenophosphate + L-seryl-tRNA(Sec) in the intracellular. selenophosphate:L-seryl-tRNASec selenium transferase (EC 2.9.1.1), encoded by Shewmr7_0101 or MetaCyc_GHW6_105_MONOMER or MetaCyc_GHW6_175_MONOMER.
- H(+) + ATP + L-serine + tRNA(Sec) ⇌ diphosphate(3-) + AMP + L-seryl-tRNA(Sec) in the intracellular. L-serine:tRNASec ligase (AMP-forming) (EC 6.1.1.11), encoded by Shewmr7_2009 or MetaCyc_GHW6_2107_MONOMER.
- ATP + L-glutamate + tRNA(Glu) ⇌ diphosphate(3-) + AMP + L-glutamyl-tRNA(Glu) in the intracellular. L-glutamate:tRNA(Glu) ligase (AMP-forming) (EC 6.1.1.17, 6.1.1.24), encoded by Shewmr7_1430 or MetaCyc_GHW6_1490_MONOMER.
- H(+) + diphosphate(3-) + AMP + L-isoleucyl-tRNA(Ile) ⇌ L-isoleucine zwitterion + ATP + tRNA(Ile) in the intracellular. L-Isoleucine:tRNA(Ile) ligase (AMP-forming) (EC 6.1.1.5), encoded by Shewmr7_3039 or MetaCyc_GHW6_3158_MONOMER.
- H(+) + diphosphate(3-) + AMP + Asn-tRNA(Asn) ⇌ L-asparagine zwitterion + ATP + tRNA(Asn) in the intracellular. L-Asparagine:tRNA(Asn) ligase (AMP-forming) (EC 6.1.1.22), encoded by Shewmr7_2204 or MetaCyc_GHW6_2305_MONOMER.
- H(+) + diphosphate(3-) + AMP + L-histidyl-tRNA(His) ⇌ L-histidine zwitterion + ATP + tRNA(His) in the intracellular. L-Histidine:tRNA(His) ligase (AMP-forming) (EC 6.1.1.21), encoded by Shewmr7_1300 or MetaCyc_GHW6_1353_MONOMER.
- H(+) + diphosphate(3-) + AMP + L-phenylalanyl-tRNA(Phe) ⇌ ATP + tRNA(Phe) + L-phenylalanine in the intracellular. L-Phenylalanine:tRNA(Ala) ligase (AMP-forming) (EC 6.1.1.20), encoded by Shewmr7_2168 or Shewmr7_2169 or MetaCyc_GHW6_2269_MONOMER or MetaCyc_GHW6_2270_MONOMER.
- 2 H(+) + diphosphate(3-) + AMP + Arg-tRNA(Arg) ⇌ ATP + L-argininium(1+) + tRNA(Arg) in the intracellular. L-Arginine:tRNA(Arg) ligase (AMP-forming) (EC 6.1.1.19), encoded by Shewmr7_0456 or MetaCyc_GHW6_484_MONOMER.
- H(+) + diphosphate(3-) + AMP + Gln-tRNA(Gln) ⇌ ATP + L-glutamine zwitterion + tRNA(Gln) in the intracellular. L-Glutamine:tRNA(Gln) ligase (AMP-forming) (EC 6.1.1.18), encoded by Shewmr7_2571 or MetaCyc_GHW6_2687_MONOMER.
- H(+) + ATP + L-cysteine zwitterion + tRNA(Cys) ⇌ diphosphate(3-) + AMP + L-cysteinyl-tRNA(Cys) in the intracellular. L-Cysteine:tRNA(Cys) ligase (AMP-forming) (EC 6.1.1.16), encoded by Shewmr7_2566 or MetaCyc_GHW6_2682_MONOMER.
- H(+) + diphosphate(3-) + AMP + glycyl-tRNA(Gly) ⇌ glycine + ATP + tRNA(Gly) in the intracellular. glycine:tRNA(Gly) ligase (AMP-forming) (EC 6.1.1.14), encoded by Shewmr7_0008 or Shewmr7_0009 or MetaCyc_GHW6_8_MONOMER or MetaCyc_GHW6_9_MONOMER.
- ATP + L-aspartate(1-) + tRNA(Asp) ⇌ diphosphate(3-) + AMP + L-aspartyl-tRNA(Asn) in the intracellular. L-Aspartate:tRNA(Asp) ligase (AMP-forming) (EC 6.1.1.12, 6.1.1.23), encoded by Shewmr7_2080 or MetaCyc_GHW6_2180_MONOMER.
- H(+) + diphosphate(3-) + AMP + L-seryl-tRNA(Ser) ⇌ ATP + L-serine + tRNA(Ser) in the intracellular. L-Serine:tRNA(Ser) ligase (AMP-forming) (EC 6.1.1.11), encoded by Shewmr7_2009 or MetaCyc_GHW6_2107_MONOMER.
- H(+) + diphosphate(3-) + AMP + Met-tRNA(Met) ⇌ ATP + L-methionine zwitterion + tRNA(Met) in the intracellular. L-Methionine:tRNAMet ligase (AMP-forming) (EC 6.1.1.10), encoded by Shewmr7_1730 or MetaCyc_GHW6_1814_MONOMER.
- H(+) + diphosphate(3-) + AMP + L-valyl-tRNA(Val) ⇌ L-valine zwitterion + ATP + tRNA(Val) in the intracellular. L-Valine:tRNAVal ligase (AMP-forming) (EC 6.1.1.9), encoded by Shewmr7_1201 or MetaCyc_GHW6_1250_MONOMER.
- H(+) + diphosphate(3-) + AMP + Ala-tRNA(Ala) ⇌ ATP + L-alanine zwitterion + tRNA(Ala) in the intracellular. L-Alanine:tRNA(Ala) ligase (AMP-forming) (EC 6.1.1.7), encoded by Shewmr7_1198 or MetaCyc_GHW6_1239_MONOMER.
- H(+) + ATP + L-lysinium(1+) + MNXM95609 ⇌ diphosphate(3-) + AMP + L-lysyl-tRNA(Lys) in the intracellular. L-Lysine:tRNALys ligase (AMP-forming) (EC 6.1.1.6), encoded by Shewmr7_3196 or MetaCyc_GHW6_3322_MONOMER.
- H(+) + diphosphate(3-) + AMP + Leu-tRNA(Leu) ⇌ L-leucine zwitterion + ATP + tRNA(Leu) in the intracellular. L-Leucine:tRNA(Leu) ligase (AMP-forming) (EC 6.1.1.4), encoded by Shewmr7_1062 or MetaCyc_GHW6_1093_MONOMER.
- H(+) + diphosphate(3-) + AMP + L-threonyl-tRNA(Thr) ⇌ L-threonine zwitterion + ATP + tRNA(Thr) in the intracellular. L-Threonine:tRNA(Thr) ligase (AMP-forming) (EC 6.1.1.3), encoded by Shewmr7_2021 or MetaCyc_GHW6_2119_MONOMER.
- H(+) + diphosphate(3-) + AMP + L-tryptophyl-tRNA(Trp) ⇌ ATP + tRNA(Trp) + L-tryptophan zwitterion in the intracellular. L-Tryptophan -tRNA(Trp) ligase (AMP-forming) (EC 6.1.1.2), encoded by Shewmr7_0255 or MetaCyc_GHW6_273_MONOMER.
- H(+) + diphosphate(3-) + AMP + L-tyrosyl-tRNA(Tyr) ⇌ ATP + L-tyrosine zwitterion + tRNA(Tyr) in the intracellular. L-Tyrosine:tRNA(Tyr) ligase (AMP-forming) (EC 6.1.1.1), encoded by Shewmr7_2962 or MetaCyc_GHW6_3080_MONOMER.
- H(+) + diphosphate(3-) + AMP + L-prolyl-tRNA(Pro) ⇌ L-proline + ATP + tRNA(Pro) in the intracellular. L-proline:tRNA(Pro) ligase (AMP-forming) (EC 6.1.1.15), encoded by Shewmr7_1410 or MetaCyc_GHW6_1464_MONOMER.
- (6S)-5,6,7,8-tetrahydrofolate + N-formylmethionyl-tRNA(fMet) ⇌ 10-formyltetrahydrofolate(2-) + Met-tRNA(Met) in the intracellular. 10-Formyltetrahydrofolate:L-methionyl-tRNA N-formyltransferase (EC 2.1.2.9), encoded by Shewmr7_0026.

Subsystem: Aminoacyl-tRNA biosynthesis